Fructose and mannose metabolism in Clostridium difficile (strain 630)
Subsystem of Path2Models BMID000000140656, a genome-scale metabolic model of Clostridium difficile (strain 630). It holds 24 reactions and 68 genes.
The model assigns no subsystems; reactions are grouped by the KEGG pathway of their KEGG reaction, so a group may be only a fragment of its pathway. Arrows are two-way because the pipeline did not curate directions.

reaction | equation | compartment | EC | gene rule | PMID
D-fructose-1,6-bisphosphate D-glyceraldehyde-3-phosphate-lyase (glycerone-phosphate-forming) | D-fructofuranose 1,6-bisphosphate(4-) ⇌ D-glyceraldehyde 3-phosphate + glycerone phosphate | intracellular | 4.1.2.13 | CD630_04030 or CD630_31350 or MetaCyc_GJFE_520_MONOMER | -
D-glyceraldehyde-3-phosphate aldose-ketose-isomerase | glycerone phosphate ⇌ D-glyceraldehyde 3-phosphate | intracellular | 5.3.1.1 | CD630_31720 or MetaCyc_GJFE_3413_MONOMER | -
D-Fructose 1-phosphate D-glyceraldehyde-3-phosphate-lyase | D-glyceraldehyde + glycerone phosphate ⇌ D-fructofuranose 1-phosphate(2-) | intracellular | 4.1.2.13 | CD630_04030 or CD630_31350 or MetaCyc_GJFE_520_MONOMER | -
Protein-N(pai)-phosphohistidine:sugar N(pai)-phosphotransferase | 2 H(+) + Protein histidine + D-fructofuranose 1-phosphate(2-) ⇌ beta-D-fructofuranose + Protein N(pi)-phospho-L-histidine | intracellular | 2.7.1.69 | CD630_02060 or CD630_22690 or CD630_25660 or CD630_25670 or CD630_25680 or CD630_30130 or CD630_30140 or CD630_30150 or CD630_30750 or CD630_31340 | -
Protein-N(pai)-phosphohistidine:sugar N(pai)-phosphotransferase | 2 H(+) + Protein histidine + D-sorbitol-6-phosphate ⇌ D-mannitol + Protein N(pi)-phospho-L-histidine | intracellular | 2.7.1.69 | CD630_23320 or CD630_23340 | -
Protein-N(pai)-phosphohistidine:sugar N(pai)-phosphotransferase | 2 H(+) + D-mannopyranose 6-phosphate(2-) + Protein histidine ⇌ D-mannopyranose + Protein N(pi)-phospho-L-histidine | intracellular | 2.7.1.69 | CD630_02840 or CD630_02870 or CD630_02880 or CD630_02890 or CD630_04910 or CD630_04920 or CD630_04930 or CD630_04940 or CD630_10740 or CD630_10760 or CD630_10770 or CD630_10780 or CD630_30670 or CD630_30680 or CD630_30690 or CD630_30700 or CD630_32760 or CD630_32770 or CD630_32780 or CD630_32790 | -
Protein-N(pai)-phosphohistidine:sugar N(pai)-phosphotransferase | 2 H(+) + D-glucitol 6-phosphate + Protein histidine ⇌ D-glucitol + Protein N(pi)-phospho-L-histidine | intracellular | 2.7.1.69 | CD630_07640 or CD630_07650 or CD630_07660 or CD630_07670 or CD630_24140 or CD630_24170 or CD630_24180 | -
D-Glucitol:NAD+ 2-oxidoreductase | H(+) + NADH(2-) + beta-D-fructofuranose ⇌ D-glucitol + NAD(+) | intracellular | 1.1.1.12, 1.1.1.14, 1.1.1.15, 1.1.1.9 | CD630_04900 or CD630_23230 or CD630_23240 | -
D-Mannitol-1-phosphate:NAD+ 5-oxidoreductase | H(+) + NADH(2-) + beta-D-fructofuranose 6-phosphate(2-) ⇌ NAD(+) + D-sorbitol-6-phosphate | intracellular | 1.1.1.140, 1.1.1.17 | CD630_23310 or MetaCyc_GJFE_907_MONOMER | -
D-sorbitol-6-phosphate:NAD 2-oxidoreductase | H(+) + NADH(2-) + beta-D-fructofuranose 6-phosphate(2-) ⇌ D-glucitol 6-phosphate + NAD(+) | intracellular | 1.1.1.140 | CD630_07680 | -
ATP:D-mannose 6-phosphotransferase | H(+) + D-mannopyranose 6-phosphate(2-) + ADP ⇌ D-mannopyranose + ATP | intracellular | 2.7.1.1, 2.7.1.7 | CD630_02840 or CD630_02870 or CD630_02880 or CD630_02890 or CD630_04910 or CD630_04920 or CD630_04930 or CD630_04940 or CD630_10740 or CD630_10760 or CD630_10770 or CD630_10780 or CD630_30670 or CD630_30680 or CD630_30690 or CD630_30700 or CD630_32760 or CD630_32770 or CD630_32780 or CD630_32790 | -
alpha-D-Glucose aldose-ketose-isomerase | alpha-D-glucose ⇌ beta-D-fructofuranose | intracellular | 5.3.1.5 | CD630_30640 | -
ATP:D-fructose 6-phosphotransferase | H(+) + ADP + beta-D-fructofuranose 6-phosphate(2-) ⇌ beta-D-fructofuranose + ATP | intracellular | 2.7.1.1, 2.7.1.4 | CD630_18060 or MetaCyc_GJFE_2677_MONOMER | -
ATP:D-fructose 1-phosphotransferase | H(+) + ADP + D-fructofuranose 1-phosphate(2-) ⇌ beta-D-fructofuranose + ATP | intracellular | 2.7.1.3 | CD630_02060 or CD630_22690 or CD630_25660 or CD630_25670 or CD630_25680 or CD630_30130 or CD630_30140 or CD630_30150 or CD630_30750 or CD630_31340 | -
ATP:D-fructose-1-phosphate 6-phosphotransferase | H(+) + D-fructofuranose 1,6-bisphosphate(4-) + ADP ⇌ ATP + D-fructofuranose 1-phosphate(2-) | intracellular | 2.7.1.56 | CD630_22700 or CD630_30760 or MetaCyc_GJFE_2481_MONOMER | -
L-Fuculose-1-phosphate lactaldehyde-lyase | (S)-lactaldehyde + glycerone phosphate ⇌ L-fuculose 1-phosphate(2-) | intracellular | 4.1.2.17 | CD630_00450 | -
ATP:D-fructose-6-phosphate 1-phosphotransferase | H(+) + D-fructofuranose 1,6-bisphosphate(4-) + ADP ⇌ ATP + beta-D-fructofuranose 6-phosphate(2-) | intracellular | 2.7.1.11 | CD630_31100 or CD630_33950 or CD630_11910 or MetaCyc_GJFE_3345_MONOMER or MetaCyc_GJFE_3649_MONOMER | -
D-Fructose-1,6-bisphosphate 1-phosphohydrolase | H2O + D-fructofuranose 1,6-bisphosphate(4-) ⇌ beta-D-fructofuranose 6-phosphate(2-) + phosphate | intracellular | 3.1.3.11 | CD630_11910 or CD630_31100 or CD630_33950 or MetaCyc_GJFE_1356_MONOMER | -
D-mannose-6-phosphate aldose-ketose-isomerase | beta-D-fructofuranose 6-phosphate(2-) ⇌ D-mannopyranose 6-phosphate(2-) | intracellular | 5.3.1.8 | CD630_24910 or MetaCyc_GJFE_2709_MONOMER | -
D-mannose 6-phosphate 1,6-phosphomutase | alpha-D-mannose 1-phosphate(2-) ⇌ D-mannopyranose 6-phosphate(2-) | intracellular | 5.4.2.8 | MetaCyc_GJFE_3010_MONOMER | -
diphosphate:D-fructose-6-phosphate 1-phosphotransferase | H(+) + D-fructofuranose 1,6-bisphosphate(4-) + phosphate ⇌ diphosphate(3-) + beta-D-fructofuranose 6-phosphate(2-) | intracellular | 2.7.1.90 | CD630_11910 or CD630_31100 or CD630_33950 | -
GTP:alpha-D-mannose-1-phosphate guanylyltransferase | H(+) + GTP + alpha-D-mannose 1-phosphate(2-) ⇌ diphosphate(3-) + GDP-alpha-D-mannose | intracellular | 2.7.7.13 | CD630_27790 or MetaCyc_GJFE_3009_MONOMER | -
GDP:D-mannose-1-phosphate guanylyltransferase | H(+) + GDP-alpha-D-mannose + phosphate ⇌ H(+) + GDP(2-) + alpha-D-mannose 1-phosphate(2-) | intracellular | 2.7.7.22 | CD630_27790 or MetaCyc_GJFE_3009_MONOMER | -
R02438 | L-rhamnofuranose ⇌ L-rhamnopyranose | intracellular | - | - | -

Genes: CD630_04030, CD630_31350, MetaCyc_GJFE_520_MONOMER, CD630_31720, MetaCyc_GJFE_3413_MONOMER, CD630_31100, CD630_33950, CD630_11910, MetaCyc_GJFE_3345_MONOMER, MetaCyc_GJFE_3649_MONOMER, MetaCyc_GJFE_1356_MONOMER, CD630_02060, CD630_22690, CD630_25660, CD630_25670, CD630_25680, CD630_30130, CD630_30140, CD630_30150, CD630_30750, CD630_31340, CD630_04900, CD630_23230, CD630_23240, CD630_30640, CD630_23320, CD630_23340, CD630_02840, CD630_02870, CD630_02880, CD630_02890, CD630_04910, CD630_04920, CD630_04930, CD630_04940, CD630_10740, CD630_10760, CD630_10770, CD630_10780, CD630_30670, CD630_30680, CD630_30690, CD630_30700, CD630_32760, CD630_32770, CD630_32780, CD630_32790, CD630_18060, MetaCyc_GJFE_2677_MONOMER, CD630_23310, MetaCyc_GJFE_907_MONOMER, CD630_24910, MetaCyc_GJFE_2709_MONOMER, CD630_27790, MetaCyc_GJFE_3009_MONOMER, CD630_07680, CD630_07640, CD630_07650, CD630_07660, CD630_07670, CD630_24140, CD630_24170, CD630_24180, CD630_22700, CD630_30760, MetaCyc_GJFE_2481_MONOMER, CD630_00450, MetaCyc_GJFE_3010_MONOMER